AGORA2 Streptococcus agalactiae GB00893: Sulfur metabolism
Organism: Streptococcus agalactiae GB00893
5 reactions and 11 genes.

reaction | equation | compartment | EC | gene rule | PMID
ACOASL: S-Alkyl-L-cysteine S-oxide alkyl-sulfenate-lyase | S-Alkyl-L-cysteine S-oxide <-> 2-aminoacrylic acid + Alkyl sulfenate | cytosol | - | WP_000568316.1 or SAG0348_RS117285 | -
H2O2OR: thiol-containing-reductant:hydroperoxide oxidoreductase | 2 Aryl thiol + Hydroperoxide <-> H2O + alcohol + Oxidized thiol-containing reductant (R-S-S-R) | cytosol | - | ahpC [WP_000060538.1] | -
MESAAOR: 2-mercaptoethanesulfonate,acetoacetate:NADP+ oxidoreductase | Acetoacetate + Coenzyme M + NADP+ <-> CO2 + NADPH + 2-(2-Oxopropylthio)ethanesulfonate | cytosol | - | WP_000272353.1 | -
TRDRr: Thioredoxin reductase (EC 1.8.1.9) | H+ + NADPH + Oxidized thioredoxin <-> NADP+ + Reduced thioredoxin | cytosol | 1.8.1.9 | SAG0348_RS118150 or SAG0348_RS118535 | -
TSULST: Thiosulfate thiol sulfurtransferase | 2 Reduced glutathione + thiosulfate(2-) <-> Oxidized glutathione + Hydrogen sulfide + Sulfite | cytosol | - | WP_000638895.1 or SAG0348_RS111605 or WP_000173347.1 or WP_000639604.1 or WP_000863501.1 | -

Genes: WP_000568316.1, SAG0348_RS117285, ahpC, WP_000272353.1, SAG0348_RS118150, SAG0348_RS118535, WP_000638895.1, SAG0348_RS111605, WP_000173347.1, WP_000639604.1, WP_000863501.1